Ubiquinone and other terpenoid-quinone biosynthesis in Clostridioides difficile QCD 23m63
Subsystem of AGORA2 Clostridioides difficile QCD 23m63, a genome-scale metabolic model of Clostridioides difficile QCD 23m63, version 2.01. It holds 17 reactions and 1 gene.

- 2-Demethylmenaquinone 8 + S-Adenosyl-L-methionine <-> S-Adenosyl-L-homocysteine + proton + Menaquinone 8 in the cytosol. S-adenosylmethione:2-demthylmenaquinone methyltransferase (menaquinone 8), no gene assigned. MetaNetX MNXR68360.
- chorismate -> 3-[(1-Carboxyvinyl)oxy]benzoate + Water in the cytosol. Chorismate dehydratase, no gene assigned.
- 3-[(1-Carboxyvinyl)oxy]benzoate + S-Adenosyl-L-methionine + Water -> 6-Amino-6-deoxyfutalosine + Bicarbonate + L-methionine in the cytosol. Aminodeoxyfutalosine synthase, no gene assigned.
- 6-Amino-6-deoxyfutalosine + Water -> Adenine + Dehypoxanthine futalosinate + proton in the cytosol. Aminodeoxyfutalosine nucleosidase, no gene assigned.
- S-Adenosyl-L-methionine + Dehypoxanthine futalosinate -> Cyclic dehypoxanthine futalosine + 5-Deoxyadenosine + proton + L-methionine in the cytosol. Dehypoxanthine futalosine:S-adenosyl-L-methionine oxidoreductase (cyclizing), no gene assigned.
- Cyclic dehypoxanthine futalosine -> 1,4-dihydroxy-6-naphthoate + D-Glyceraldehyde in the cytosol. 1,4-dihydroxy-6-naphthoate synthase (predicted reaction), no gene assigned.
- 1,4-dihydroxy-6-naphthoate + proton + all-trans-Octaprenyl diphosphate -> 2-Demethylmenaquinol 8 + Carbon dioxide + Diphosphate in the cytosol. 1,4-dihydroxy-6-naphthoate octaprenyltransferase (predicted reaction), no gene assigned.
- 2-Demethylmenaquinol 8 + S-Adenosyl-L-methionine -> S-Adenosyl-L-homocysteine + proton + Menaquinol 8 in the cytosol. S-adenosylmethione:2-demthylmenaquinole methyltransferase (menaquinone 8) (EC 2.1.1.163), no gene assigned. MetaNetX MNXR710.
- chorismate -> 4-hydroxybenzoate + Pyruvate in the cytosol. Chorismate pyruvate lyase (EC 4.1.3.40), no gene assigned. MetaNetX MNXR1161.
- 4-hydroxybenzoate + all-trans-Octaprenyl diphosphate -> 3-Octaprenyl-4-hydroxybenzoate + Diphosphate in the cytosol. Hydroxybenzoate octaprenyltransferase (EC 2.5.1.39), no gene assigned. MetaNetX MNXR55621.
- 3-Octaprenyl-4-hydroxybenzoate + proton -> 2-Octaprenylphenol + Carbon dioxide in the cytosol. Octaprenyl-hydroxybenzoate decarboxylase (EC 4.1.1.-), encoded by WP_003416436.1. MetaNetX MNXR3978.
- 2-Octaprenylphenol + 2 ATP + 3 Water + Nicotinamide adenine dinucleotide -> 2-Octaprenyl-6-hydroxyphenol + 2 ADP + 3 proton + Nicotinamide adenine dinucleotide - reduced + 2 hydrogenphosphate in the cytosol. 2-Octaprenylphenol hydroxylase (anaerobic), no gene assigned. MetaNetX MNXR3981.
- 2-Octaprenyl-6-hydroxyphenol + S-Adenosyl-L-methionine -> 2-Octaprenyl-6-methoxyphenol + S-Adenosyl-L-homocysteine + proton in the cytosol. 2-octaprenyl-6-hydroxyphenol methylase (EC 2.1.1.222, 2.1.1.64), no gene assigned. MetaNetX MNXR3953.
- 2-Octaprenyl-6-methoxyphenol + 2 ATP + 3 Water + Nicotinamide adenine dinucleotide -> 2-Octaprenyl-6-methoxy-1,4-benzoquinol + 2 ADP + 3 proton + Nicotinamide adenine dinucleotide - reduced + 2 hydrogenphosphate in the cytosol. 2-octaprenyl-6-methoxyphenol hydroxylase (anaerobic) (EC 1.14.13.-), no gene assigned.
- 2-Octaprenyl-6-methoxy-1,4-benzoquinol + S-Adenosyl-L-methionine -> 2-Octaprenyl-3-methyl-6-methoxy- 1,4-benzoquinol + S-Adenosyl-L-homocysteine + proton in the cytosol. 2-Octaprenyl-6-methoxy-benzoquinol methylase (EC 2.1.1.201), no gene assigned. MetaNetX MNXR69584.
- 2-Octaprenyl-3-methyl-6-methoxy- 1,4-benzoquinol + 2 ATP + 3 Water + Nicotinamide adenine dinucleotide -> 2-Octaprenyl-3-methyl-5-hydroxy-6-methoxy-1,4-benzoquinol + 2 ADP + 3 proton + Nicotinamide adenine dinucleotide - reduced + 2 hydrogenphosphate in the cytosol. 2-Octaprenyl-3-methyl-6-methoxy-1,4-benzoquinol hydroxylase (anaerobic) (EC 1.14.13.-), no gene assigned. MetaNetX MNXR69587.
- 2-Octaprenyl-3-methyl-5-hydroxy-6-methoxy-1,4-benzoquinol + S-Adenosyl-L-methionine -> S-Adenosyl-L-homocysteine + proton + Ubiquinol-8 in the cytosol. 3-Dimethylubiquinonol 3-methyltransferase (EC 2.1.1.64), no gene assigned. MetaNetX MNXR1632.